Pseudomonas_E_iridis_S37_bc32_testmultiplegenomes (TheMEMOLab/SalmonMicrobialGenomeAtlas_SMGA): Streptomycin biosynthesis
Organism: an organism or community that the file does not name
6 reactions and 11 genes.
The model file names no subsystems; reactions are grouped by the subsystem or pathway that their identifiers have in BiGG, VMH, KEGG or MetaCyc, so a group may be only a fragment of its pathway.

1. ATP D glucose 6 phosphotransferase (R_rxn00216), EC 2.7.1.1, 2.7.1.2
   ATP + D-Glucose <-> H+ + ADP + D-Glucose 6-phosphate  (cytosol)
   Genes: Pseudomonas_E_iridis_S37_bc32__testmultiplegenomes.RAST.CDS.585

2. 1D myo Inositol 3 phosphate phosphohydrolase (R_rxn00883), EC 3.1.3.25
   H2O + 1D-myo-Inositol 3-phosphate -> Phosphate + Myo-Inositol  (cytosol)
   Genes: Pseudomonas_E_iridis_S37_bc32__testmultiplegenomes.RAST.CDS.317

3. dTTP alpha D glucose 1 phosphate thymidylyltransferase (R_rxn01675), EC 2.7.7.24
   D-Glucose 1-phosphate + DTTP -> Diphosphate + DTDPglucose  (cytosol)
   Genes: Pseudomonas_E_iridis_S37_bc32__testmultiplegenomes.RAST.CDS.915

4. dTDPglucose 4 6 hydro lyase (R_rxn01997), EC 4.2.1.46
   DTDPglucose -> H2O + DTDP-4-dehydro-6-deoxy-D-glucose  (cytosol)
   Genes: Pseudomonas_E_iridis_S37_bc32__testmultiplegenomes.RAST.CDS.2715 or Pseudomonas_E_iridis_S37_bc32__testmultiplegenomes.RAST.CDS.913

5. dTDP 4 dehydro 6 deoxy D glucose 3 5 epimerase (R_rxn02000), EC 5.1.3.13
   DTDP-4-dehydro-6-deoxy-D-glucose <-> DTDP-4-dehydro-6-deoxy-L-mannose  (cytosol)
   Genes: Pseudomonas_E_iridis_S37_bc32__testmultiplegenomes.RAST.CDS.3407 or Pseudomonas_E_iridis_S37_bc32__testmultiplegenomes.RAST.CDS.4655 or Pseudomonas_E_iridis_S37_bc32__testmultiplegenomes.RAST.CDS.928

6. dTDP 6 deoxy L mannose NADP plus 4 oxidoreductase (R_rxn02003), EC 1.1.1.133
   NADP+ + DTDP-L-rhamnose <-> H+ + NADPH + DTDP-4-dehydro-6-deoxy-L-mannose  (cytosol)
   Genes: Pseudomonas_E_iridis_S37_bc32__testmultiplegenomes.RAST.CDS.5694 or Pseudomonas_E_iridis_S37_bc32__testmultiplegenomes.RAST.CDS.914 or Pseudomonas_E_iridis_S37_bc32__testmultiplegenomes.RAST.CDS.5693